One subsystem of KEGG-1 (Salb-GEM), a genome-scale metabolic model of Streptomyces albus J1074: 17 reactions and 17 genes.

reaction | equation | compartment | EC | gene rule | PMID
butanoyl-CoA:acetyl-CoA C-butanoyltransferase | Acetyl-CoA + Butanoyl-CoA ⇌ CoA + 3-Oxohexanoyl-CoA | system | 2.3.1.9, 2.3.1.16 | WP_003950907.1 or WP_003950198.1 or WP_003952132.1 or WP_003950367.1 or WP_008404371.1 or WP_003951579.1 or WP_003948782.1 | -
(S)-hydroxyhexanoyl-CoA:NAD+ oxidoreductase | NAD+ + (S)-Hydroxyhexanoyl-CoA ⇌ NADH + H+ + 3-Oxohexanoyl-CoA | system | 1.1.1.35, 1.1.1.211 | WP_003952055.1 or WP_003951578.1 | -
Octanoyl-CoA:acetyl-CoA C-acyltransferase | Acetyl-CoA + Octanoyl-CoA ⇌ CoA + 3-Oxodecanoyl-CoA | system | 2.3.1.16 | WP_003950198.1 or WP_003952132.1 or WP_003950367.1 or WP_008404371.1 or WP_003951579.1 or WP_003948782.1 | -
Lauroyl-CoA:acetyl-CoA C-acyltransferase | Acetyl-CoA + Lauroyl-CoA ⇌ CoA + 3-Oxotetradecanoyl-CoA | system | 2.3.1.16 | WP_003950198.1 or WP_003952132.1 or WP_003950367.1 or WP_008404371.1 or WP_003951579.1 or WP_003948782.1 | -
(S)-3-Hydroxytetradecanoyl-CoA:NAD+ oxidoreductase | NAD+ + (S)-3-Hydroxytetradecanoyl-CoA ⇌ NADH + 3-Oxotetradecanoyl-CoA | system | 1.1.1.35, 1.1.1.211 | WP_003952055.1 or WP_003951578.1 | -
myristoyl-CoA:acetylCoA C-myristoyltransferase | Acetyl-CoA + Tetradecanoyl-CoA ⇌ CoA + 3-Oxopalmitoyl-CoA | system | 2.3.1.16, 2.3.1.155 | WP_003950198.1 or WP_003952132.1 or WP_003950367.1 or WP_008404371.1 or WP_003951579.1 or WP_003948782.1 | -
(S)-3-Hydroxyhexadecanoyl-CoA:NAD+ oxidoreductase | NAD+ + (S)-3-Hydroxyhexadecanoyl-CoA ⇌ NADH + H+ + 3-Oxopalmitoyl-CoA | system | 1.1.1.35, 1.1.1.211 | WP_003952055.1 or WP_003951578.1 | -
(S)-3-Hydroxydodecanoyl-CoA hydro-lyase | (S)-3-Hydroxydodecanoyl-CoA ⇌ H2O + 2-trans-Dodecenoyl-CoA | system | 4.2.1.17, 4.2.1.74 | WP_003952055.1 or WP_003951578.1 or WP_003952017.1 or WP_003952196.1 or WP_003950965.1 or WP_003948346.1 or WP_003950078.1 or WP_003950197.1 or WP_003952073.1 or WP_003947401.1 | -
(S)-3-Hydroxyhexadecanoyl-CoA hydro-lyase | (S)-3-Hydroxyhexadecanoyl-CoA ⇌ H2O + trans-Hexadec-2-enoyl-CoA | system | 4.2.1.17, 4.2.1.74 | WP_003952055.1 or WP_003951578.1 or WP_003952017.1 or WP_003952196.1 or WP_003950965.1 or WP_003948346.1 or WP_003950078.1 or WP_003950197.1 or WP_003952073.1 or WP_003947401.1 | -
(S)-3-Hydroxytetradecanoyl-CoA hydro-lyase | (S)-3-Hydroxytetradecanoyl-CoA ⇌ H2O + trans-Tetradec-2-enoyl-CoA | system | 4.2.1.17, 4.2.1.74 | WP_003952055.1 or WP_003951578.1 or WP_003952017.1 or WP_003952196.1 or WP_003950965.1 or WP_003948346.1 or WP_003950078.1 or WP_003950197.1 or WP_003952073.1 or WP_003947401.1 | -
(S)-3-hydroxydodecanoyl-CoA:NAD+ oxidoreductase | NAD+ + (S)-3-Hydroxydodecanoyl-CoA ⇌ NADH + H+ + 3-Oxododecanoyl-CoA | system | 1.1.1.35, 1.1.1.211 | WP_003952055.1 or WP_003951578.1 | -
Decanoyl-CoA:acetyl-CoA C-acyltransferase | Acetyl-CoA + Decanoyl-CoA ⇌ CoA + 3-Oxododecanoyl-CoA | system | 2.3.1.16 | WP_003950198.1 or WP_003952132.1 or WP_003950367.1 or WP_008404371.1 or WP_003951579.1 or WP_003948782.1 | -
(S)-Hydroxydecanoyl-CoA hydro-lyase | (S)-Hydroxydecanoyl-CoA ⇌ H2O + trans-Dec-2-enoyl-CoA | system | 4.2.1.17, 4.2.1.74 | WP_003952055.1 or WP_003951578.1 or WP_003952017.1 or WP_003952196.1 or WP_003950965.1 or WP_003948346.1 or WP_003950078.1 or WP_003950197.1 or WP_003952073.1 or WP_003947401.1 | -
(S)-hydroxyoctanoyl-CoA:NAD+ oxidoreductase | NAD+ + (S)-3-Hydroxyoctanoyl-CoA ⇌ NADH + H+ + 3-Oxooctanoyl-CoA | system | 1.1.1.35, 1.1.1.211 | WP_003952055.1 or WP_003951578.1 | -
Hexanoyl-CoA:acetyl-CoA C-acyltransferase | Acetyl-CoA + Hexanoyl-CoA ⇌ CoA + 3-Oxooctanoyl-CoA | system | 2.3.1.16 | WP_003950198.1 or WP_003952132.1 or WP_003950367.1 or WP_008404371.1 or WP_003951579.1 or WP_003948782.1 | -
(S)-Hydroxyoctanoyl-CoA hydro-lyase | (S)-3-Hydroxyoctanoyl-CoA ⇌ H2O + trans-Oct-2-enoyl-CoA | system | 4.2.1.17, 4.2.1.74 | WP_003952055.1 or WP_003951578.1 or WP_003952017.1 or WP_003952196.1 or WP_003950965.1 or WP_003948346.1 or WP_003950078.1 or WP_003950197.1 or WP_003952073.1 or WP_003947401.1 | -
(S)-Hydroxyhexanoyl-CoA hydro-lyase | (S)-Hydroxyhexanoyl-CoA ⇌ H2O + trans-Hex-2-enoyl-CoA | system | 4.2.1.17, 4.2.1.74 | WP_003952055.1 or WP_003951578.1 or WP_003952017.1 or WP_003952196.1 or WP_003950965.1 or WP_003948346.1 or WP_003950078.1 or WP_003950197.1 or WP_003952073.1 or WP_003947401.1 | -

Genes: WP_003950907.1, WP_003950198.1, WP_003952132.1, WP_003950367.1, WP_008404371.1, WP_003951579.1, WP_003948782.1, WP_003952055.1, WP_003951578.1, WP_003952017.1, WP_003952196.1, WP_003950965.1, WP_003948346.1, WP_003950078.1, WP_003950197.1, WP_003952073.1, WP_003947401.1

Subsystem: Fatty acid elongation